Lysine biosynthesis in Clostridium saccharoperbutylacetonicum N1-4(HMT)
Subsystem of KBase model GCF_000340885.1, a genome-scale metabolic model of Clostridium saccharoperbutylacetonicum N1-4(HMT). It holds 10 reactions and 8 genes.
The model file names no subsystems; reactions are grouped by the subsystem or pathway that their identifiers have in BiGG, VMH, KEGG or MetaCyc, so a group may be only a fragment of its pathway.

1. Acetyl-L,L-diaminopimelate aminotransferase (rxn03086_c0), EC 2.6.1.-
   2-Oxoglutarate + N-acetyl-LL-2,6-diaminopimelate <-> L-Glutamate + L-2-Acetamido-6-oxopimelate  (cytosol)
   Genes: CSPA_RS17045

2. Acetyl-CoA:L-2,3,4,5-tetrahydrodipicolinate N2-acetyltransferase (rxn03030_c0), EC 2.3.1.89
   H2O + Acetyl-CoA + tetrahydrodipicolinate <-> CoA + L-2-Acetamido-6-oxopimelate  (cytosol)
   Genes: CSPA_RS17050

3. N6-Acetyl-LL-2,6-diaminoheptanedioate amidohydrolase (rxn01972_c0), EC 3.5.1.47
   H2O + N-acetyl-LL-2,6-diaminopimelate <-> Acetate + LL-2,6-Diaminopimelate  (cytosol)
   Genes: CSPA_RS07650

4. LL-2,6-Diaminoheptanedioate 2-epimerase (rxn01974_c0), EC 5.1.1.7
   LL-2,6-Diaminopimelate <-> meso-2,6-Diaminopimelate  (cytosol)
   Genes: CSPA_RS12925

5. UDP-N-acetylmuramoyl-L-alanyl-D-glutamate:(L)-meso-2,6-diaminoheptanedioate gamma-ligase (ADP-forming) (rxn02011_c0), EC 6.3.2.13
   ATP + meso-2,6-Diaminopimelate + UDP-N-acetylmuramoyl-L-alanyl-D-glutamate -> ADP + Phosphate + H+ + UDP-N-acetylmuramoyl-L-alanyl-D-gamma-glutamyl-meso-2-6-diaminopimelate  (cytosol)
   Genes: CSPA_RS07450 and CSPA_RS12825

6. UDP-N-acetylmuramoyl-L-alanyl-D-glutamyl-meso-2,6-diaminoheptanedioate:D-alanyl-D-alanine ligase(ADP-forming) (rxn03164_c0), EC 6.3.2.10, 6.3.2.15
   ATP + Ala-Ala + UDP-N-acetylmuramoyl-L-alanyl-D-gamma-glutamyl-meso-2-6-diaminopimelate -> ADP + Phosphate + H+ + UDP-N-acetylmuramoyl-L-alanyl-D-glutamyl-6-carboxy-L-lysyl-D-alanyl- D-alanine  (cytosol)

7. meso-2,6-diaminoheptanedioate carboxy-lyase (L-lysine-forming) (rxn00313_c0), EC 4.1.1.20
   H+ + meso-2,6-Diaminopimelate -> CO2 + L-Lysine  (cytosol)
   Genes: CSPA_RS26585

8. rxn03012 (rxn03012_c0), EC 3.5.99.-
   L-2-Amino-6-oxopimelate -> H2O + H+ + tetrahydrodipicolinate  (cytosol)

9. acetyl-CoA:2-oxoglutarate C-acetyltransferase (thioester-hydrolysing, carboxymethyl forming) (rxn00202_c0), EC 2.3.3.14, 4.1.3.21
   H2O + Acetyl-CoA + 2-Oxoglutarate -> CoA + H+ + Homocitrate  (cytosol)
   Genes: CSPA_RS00395

10. 2,3,4,5-Tetrahydrodipicolinate:NADP+ oxidoreductase (rxn02929_c0), EC 1.3.1.26
   NADPH + H+ + Dihydrodipicolinate -> NADP + tetrahydrodipicolinate  (cytosol)